Oribacterium_sp._P6A1_[OrispP6A1_FD]-draft (thh32/MiMiC2): salidroside biosynthesis
Organism: Oribacterium sp. P6A1
23 reactions and 4 genes.

- NAD + Ethanol ⇌ H+ + NADH + Acetaldehyde in the cytosol. Ethanol:NAD+ oxidoreductase (EC 1.1.1.1), encoded by scaffold00002_304490_305689.
- NAD + Glycerol ⇌ H+ + NADH + D-Glyceraldehyde in the cytosol. Glycerol:NAD+ oxidoreductase (EC 1.1.1.1), encoded by scaffold00002_304490_305689.
- NAD + Retinol ⇌ H+ + NADH + Retinal in the cytosol. Retinol:NAD+ oxidoreductase (EC 1.1.1.1), encoded by scaffold00002_304490_305689.
- H+ + NADH + Propanal ⇌ NAD + Optal in the cytosol. Propane-1,3-diol:NAD+ 1-oxidoreductase (EC 1.1.1.202), encoded by scaffold00002_304490_305689 or scaffold00005_174787_173747 or scaffold00017_24670_23612.
- H2O + O2 + Tyramine → NH3 + H2O2 + 4-Hydroxyphenylacetaldehyde in the cytosol. Tyramine:oxygen oxidoreductase(deaminating)(flavin-containing) (EC 1.4.3.21), encoded by scaffold00013_44990_46165.
- NAD + Tyrosol ⇌ H+ + NADH + 4-Hydroxyphenylacetaldehyde in the cytosol. 4-Hydroxyphenylethanol:NAD+ oxidoreductase (EC 1.1.1.1), encoded by scaffold00002_304490_305689.
- H2O + O2 + Aminoacetone → NH3 + H2O2 + 2-Oxopropanal in the cytosol. Aminoacetone:oxygen oxidoreductase(deaminating)(flavin-containing) (EC 1.4.3.21), encoded by scaffold00013_44990_46165.
- NAD + 2-phenylethanol ⇌ H+ + NADH + alpha-Tolualdehyde in the cytosol. Phenylethylalcohol:NAD+ oxidoreductase (EC 1.1.1.1), encoded by scaffold00002_304490_305689.
- H2O + O2 + Phenethylamine → NH3 + H2O2 + alpha-Tolualdehyde in the cytosol. Phenethylamine:oxygen oxidoreductase (deaminating) (EC 1.4.3.21), encoded by scaffold00013_44990_46165.
- H2O + O2 + Dopamine → NH3 + H2O2 + Protocatechuatealdehyde in the cytosol. 4-(2-Aminoethyl)-1,2-benzenediol:oxygen oxidoreductase(deaminating)(flavin-containing) (EC 1.4.3.21), encoded by scaffold00013_44990_46165.
- NAD + 5beta-Cholestane-3alpha,7alpha,26-triol ⇌ H+ + NADH + 3alpha,7alpha-Dihydroxy-5beta-cholestan-26-al in the cytosol. rxn03282 (EC 1.1.1.1), encoded by scaffold00002_304490_305689.
- NAD + 3,4-Dihydroxyphenylethyleneglycol ⇌ H+ + NADH + 3,4-Dihydroxymandelaldehyde in the cytosol. 3,4-Dihydroxyphenylethyleneglycol:NAD+ oxidoreductase (EC 1.1.1.1), encoded by scaffold00002_304490_305689.
- NAD + Isoamyl alcohol ⇌ H+ + NADH + 3-Methylbutanal in the cytosol. 3-Methylbutanol:NAD(P) oxidoreductase (EC 1.1.1.1), encoded by scaffold00002_304490_305689.
- NAD + 1-Naphthalenemethanol ⇌ H+ + NADH + 1-Naphthaldehyde in the cytosol. 1-hydroxymethylnaphthalene:NAD+ oxidoreductase (EC 1.1.1.1), encoded by scaffold00002_304490_305689.
- NAD + (2-Naphthyl)methanol ⇌ H+ + NADH + 2-Naphthaldehyde in the cytosol. (2-naphthyl)methanol:NAD+ oxidoreductase (EC 1.1.1.1), encoded by scaffold00002_304490_305689.
- H+ + NADH + Chloral hydrate → H2O + NAD + Trichloroethanol in the cytosol. Trichloroethanol:NAD+ oxidoreductase (EC 1.1.1.1), encoded by scaffold00002_304490_305689.
- NAD + Choline → H+ + NADH + Betaine aldehyde in the cytosol. choline dehydrogenase (EC 1.1.1.1), encoded by scaffold00002_304490_305689.
- NADP + Choline ⇌ H+ + NADPH + Betaine aldehyde in the cytosol. rxn12191 (EC 1.1.1.1), encoded by scaffold00002_304490_305689.
- H+ + NADH + Aldophosphamide ⇌ NAD + Alcophosphamide in the cytosol. alcophosphamide:NAD+ oxidoreductase (EC 1.1.1.1), encoded by scaffold00002_304490_305689.
- NAD + 2-Phenyl-1,3-propanediol monocarbamate ⇌ H+ + NADH + 3-Carbamoyl-2-phenylpropionaldehyde in the cytosol. 2-phenyl-1,3-propanediol monocarbamate:NAD+ oxidoreductase (EC 1.1.1.1), encoded by scaffold00002_304490_305689.
- NAD + 4-Hydroxy-5-phenyltetrahydro-1,3-oxazin-2-one ⇌ H+ + NADH + 5-Phenyl-1,3-oxazinane-2,4-dione in the cytosol. 4-hydroxy-5-phenyltetrahydro-1,3-oxazin-2-one:NAD+ oxidoreductase (EC 1.1.1.1), encoded by scaffold00002_304490_305689.
- NAD + trans-3-Chloro-2-propene-1-ol ⇌ H+ + NADH + 3-Chloroallyl aldehyde in the cytosol. trans-3-Chloro-2-propene-1-ol:NAD+ oxidoreductase (EC 1.1.1.1), encoded by scaffold00002_304490_305689.
- NAD + cis-3-Chloro-2-propene-1-ol ⇌ H+ + NADH + cis-3-Chloroallyl aldehyde in the cytosol. cis-3-Chloro-2-propene-1-ol:NAD+ oxidoreductase (EC 1.1.1.1), encoded by scaffold00002_304490_305689.